Skeletal Muscle ['T3(81437)'] (ACabbia/tissueModels-distance): Pentose and glucuronate interconversions
Organism: an organism or community that the file does not name
7 reactions and 4 genes.
The model file names no subsystems; reactions are grouped by the subsystem or pathway that their identifiers have in BiGG, VMH, KEGG or MetaCyc, so a group may be only a fragment of its pathway.

1. arabinose reductase, EC 1.1.1.2, 1.1.1.21
   L-arabinose + H+ + NADPH(4-) → L-arabinitol + NADP(3-)  (cytoplasm)
   Genes: HGNC:380 or HGNC:381 or HGNC:389

2. L-arabinitol 4-dehydrogenase, EC 1.1.1.12
   L-arabinitol + NAD(1-) ⇌ H+ + NADH(2-) + L-xylulose  (cytoplasm)

3. L-gulonate 3-dehydrogenase, EC 1.1.1.45
   L-gulonate + NAD(1-) ⇌ 3-dehydro-L-gulonate + H+ + NADH(2-)  (cytoplasm)

4. dehydro-L-gulonate decarboxylase, EC 4.1.1.34
   3-dehydro-L-gulonate + H+ ⇌ CO2 + L-xylulose  (cytoplasm)

5. xylulose reductase, EC 1.1.1.10
   H+ + NADPH(4-) + L-xylulose ⇌ NADP(3-) + xylitol  (cytoplasm)
   Genes: HGNC:18985

6. gulonate dehydrogenase, endoplasmic reticulum, EC 1.1.1.19, 1.1.1.2
   D-glucuronate + H+ + NADPH(4-) ⇌ L-gulonate + NADP(3-)  (endoplasmic reticulum)

7. UDPglucuronate uridine-diphosphohydrolase, EC 2.4.1.17, 3.2.1
   H2O + UDP-alpha-D-glucuronate(3-) → D-glucuronate + H+ + UDP(3-)  (cytoplasm)

Genes: HGNC:380, HGNC:381, HGNC:389, HGNC:18985